1386968.3 (emmamglass/Bacterial_Pathogens_GENRE_Database): Alanine, aspartate and glutamate metabolism
Organism: Francisella tularensis subsp. novicida PA10-7858
19 reactions and 31 genes.
The model file names no subsystems; reactions are grouped by the subsystem or pathway that their identifiers have in BiGG, VMH, KEGG or MetaCyc, so a group may be only a fragment of its pathway.
Gene identifiers with a prefix, such as hgn:E6W36_08880, appear to be sequence matches in KEGG and can belong to other species.

- 2-Oxosuccinamate + H2O <-> NH3 + Oxaloacetate in the cytosol. 2-Oxosuccinamate amidohydrolase (EC 3.5.1.-, 3.5.1.3), encoded by hgn:E6W36_08880 or ftd:AS84_1126 or fcn:FN3523_1457.
- 2-Oxoglutarate + L-Aspartate <-> L-Glutamate + Oxaloacetate in the cytosol. 2-oxoglutarate-glutamate aminotransferase (EC 2.6.1.1), encoded by ftn:FTN_1146 or ftn:FTN_0410 or ftn:FTN_1725.
- L-Glutamate + H+ -> GABA + CO2 in the cytosol. GLUDC (EC 4.1.1.15), encoded by fcf:FNFX1_1742.
- 2-Oxoglutarate + L-Alanine <-> Pyruvate + L-Glutamate in the cytosol. ALT (EC 2.6.1.2), encoded by lhk:LHK_02491.
- NADP + 2 L-Glutamate <-> NADPH + 2-Oxoglutarate + L-Glutamine + H+ in the cytosol. GOGAT (EC 1.4.1.13), encoded by cex:CSE_04160.
- 2-Oxoglutaramate + H2O <-> NH3 + 2-Oxoglutarate in the cytosol. 2-Oxoglutaramate amidohydrolase (EC 3.5.1.-, 3.5.1.111, 3.5.1.3), encoded by hgn:E6W36_08880 or ftd:AS84_1126 or fcn:FN3523_1457.
- H2O + NADP + L-Glutamate <-> NADPH + NH3 + 2-Oxoglutarate + H+ in the cytosol. Glutamate Dehydrogenase 2 (EC 1.4.1.3, 1.4.1.4), encoded by cex:CSE_04160 or ftn:FTN_1532.
- H2O + L-Glutamine -> NH3 + L-Glutamate in the cytosol. GLUN (EC 3.5.1.2, 3.5.1.38, 6.3.5.4), encoded by fcf:FNFX1_0026 or pbk:Back11_63590 or haxi:HAALTHF_04080n or ftu:FTT_1663 or fcf:FNFX1_0167 or cej:GC089_12160.
- ATP + NH3 + L-Glutamate -> ADP + Phosphate + L-Glutamine + H+ in the cytosol. Glutamate-Ammonia Ligase (EC 6.3.1.2), encoded by ftn:FTN_0172.
- H2O + ATP + L-Aspartate + L-Glutamine -> PPi + AMP + L-Glutamate + 2 H+ + L-Asparagine in the cytosol. AS (EC 6.3.5.4), encoded by ftn:FTN_0935 or ftu:FTT_1456c.
- L-Glutamine + D-fructose-6-phosphate <-> D-Glucosamine phosphate + L-Glutamate in the cytosol. Glucosamine--Fructose-6-Phosphate Aminotransferase (Isomerizing) (EC 2.6.1.16), encoded by ftd:AS84_201 or ftd:AS84_1442.
- 2 H2O + NADP + 1-Pyrroline-5-carboxylate <-> NADPH + L-Glutamate + H+ in the cytosol. (S)-1-Pyrroline-5-Carboxylate:Nadp+ Oxidoreductase (EC 1.5.1.12), encoded by ftd:AS84_1382.
- 2 H2O + NAD + 1-Pyrroline-5-carboxylate <-> NADH + L-Glutamate + H+ in the cytosol. 1-Pyrroline-5-Carboxylate Dehydrogenase (EC 1.5.1.12), encoded by ftd:AS84_1382.
- L-Asparagine + H2O -> L-Aspartate + NH3 in the cytosol. ASNN (EC 3.5.1.1, 3.5.1.38), encoded by ftn:FTN_1088 or ftn:FTN_0588 or fcf:FNFX1_1252 or fcf:FNFX1_0545 or fpj:LA02_1862.
- L-Aspartate + H+ -> CO2 + L-Alanine in the cytosol. L-Aspartate 4-Carboxy-Lyase (L-Alanine-Forming) (EC 4.1.1.12), encoded by ftd:AS84_347.
- H2O + O2 + L-Aspartate -> NH3 + H2O2 + Oxaloacetate in the cytosol. L-ASPARTATE-OXIDASE-RXN (EC 1.4.3.16, 1.4.3.2), encoded by ftd:AS84_1848.
- 4-Oxobutanoate + H2O + NADP <-> NADPH + Succinate + 2 H+ in the cytosol. Succinate-Semialdehyde Dehydrogenase (Nad(P)+) (EC 1.2.1.16, 1.2.1.79), encoded by ftd:AS84_587.
- H2O + NAD + 4-Oxobutanoate <-> NADH + Succinate + 2 H+ in the cytosol. Succinate-semialdehyde dehydrogenase (EC 1.2.1.16, 1.2.1.24), encoded by ftd:AS84_587.
- L-Argininosuccinate <-> L-Arginine + Fumarate in the cytosol. 2-(Nomega-L-arginino)succinate arginine-lyase (fumarate-forming) (EC 4.3.2.1), encoded by kan:IMCC3317_07850.